Cardiolipin Biosynthesis CL(15:0/i-17:0/a-21:0/23:0) (SMP0223242)

Organism: Homo sapiens
Category: Metabolic

Description
Cardiolipin (CL) is an important component of the inner mitochondrial membrane where it constitutes about 20% of the total lipid composition. It is essential for the optimal function of numerous enzymes that are involved in mitochondrial energy metabolism (Wikipedia). Cardiolipin biosynthesis occurs mainly in the mitochondria, but there also exists an alternative synthesis route for CDP-diacylglycerol that takes place in the endoplasmic reticulum. This second route may supplement this pathway. All membrane-localized enzymes are coloured dark green in the image. First, dihydroxyacetone phosphate (or glycerone phosphate) from glycolysis is used by the cytosolic enzyme glycerol-3-phosphate dehydrogenase [NAD(+)] to synthesize sn-glycerol 3-phosphate. Second, the mitochondrial outer membrane enzyme glycerol-3-phosphate acyltransferase esterifies an acyl-group to the sn-1 position of sn-glycerol 3-phosphate to form 1-acyl-sn-glycerol 3-phosphate (lysophosphatidic acid or LPA). Third, the enzyme 1-acyl-sn-glycerol-3-phosphate acyltransferase converts LPA into phosphatidic acid (PA or 1,2-diacyl-sn-glycerol 3-phosphate) by esterifying an acyl-group to the sn-2 position of the glycerol backbone. PA is then transferred to the inner mitochondrial membrane to continue cardiolipin synthesis. Fourth, magnesium-dependent phosphatidate cytidylyltransferase catalyzes the conversion of PA into CDP-diacylglycerol. Fifth, CDP-diacylglycerol--glycerol-3-phosphate 3-phosphatidyltransferase synthesizes phosphatidylglycerophosphate (PGP). Sixth, phosphatidylglycerophosphatase and protein-tyrosine phosphatase dephosphorylates PGP to form phosphatidylglycerol (PG). Last, cardiolipin synthase catalyzes the synthesis of cardiolipin by transferring a phosphatidyl group from a second CDP-diacylglycerol to PG. It requires a divalent metal cation cofactor.

Reactions among these elements
1. Dihydroxyacetone phosphate + NADH => Glycerol 3-phosphate + NAD; catalysed by Glycerol-3-phosphate dehydrogenase [NAD(+)], cytoplasmic (GPD1)
2. CDP-DG(15:0/15:0) + Glycerol 3-phosphate => PGP(15:0/15:0) + Cytidine monophosphate; catalysed by CDP-diacylglycerol--glycerol-3-phosphate 3-phosphatidyltransferase, mitochondrial

Proteins
Glycerol-3-phosphate dehydrogenase [NAD(+)], cytoplasmic (GPD1, P21695); 1-Acyl-sn-glycerol-3-phosphate acyltransferase epsilon (AGPAT5, Q9NUQ2); Phosphatidate cytidylyltransferase 2 (CDS2, O95674); CDP-diacylglycerol--glycerol-3-phosphate 3-phosphatidyltransferase, mitochondrial (PGS1, Q32NB8); Phosphatidylglycerophosphatase and protein-tyrosine phosphatase 1 (PTPMT1, Q8WUK0); Cardiolipin synthase (CRLS1, Q9UJA2); Glycerol-3-phosphate acyltransferase

Genes in the diagram
GPAM

Metabolites
CDP-DG(15:0/15:0); Coenzyme A; Cytidine monophosphate; Cytidine triphosphate; Dihydroxyacetone phosphate; Glycerol 3-phosphate; Hydrogen Ion; LysoPA(15:0/0:0); NAD; NADH; Oleoyl-CoA; PA(15:0/15:0); PG(16:0/16:0); PGP(15:0/15:0); Phosphate; Pyrophosphate; Tetradecanoyl-CoA ; Water

References
PMID 16678169, PMID 21173190, PMID 22409430, PMID 16460752, PMID 24549054, PMID 7772607, PMID 14702039, PMID 17974005